One subsystem of Ecoli_WT_Glc_fromJson (lasillje/MSC-Thermo), a genome-scale metabolic model of an organism or community that the file does not name: 93 reactions.
The model file names no subsystems; reactions are grouped by the subsystem or pathway that their identifiers have in BiGG, VMH, KEGG or MetaCyc, so a group may be only a fragment of its pathway.

- N-Acetyl-D-glucosamine [extracellular space] + Phosphoenolpyruvate [cytosol] <=> N-Acetyl-D-glucosamine 6-phosphate [cytosol] + Pyruvate [cytosol]. N-Acetyl-D-glucosamine transport via PEP:Pyr PTS, no gene assigned.
- D-Fructose [extracellular space] + Phosphoenolpyruvate [cytosol] <=> D-Fructose 1-phosphate [cytosol] + Pyruvate [cytosol]. D-fructose transport via PEP:Pyr PTS, no gene assigned.
- Galactitol [extracellular space] + Phosphoenolpyruvate [cytosol] <=> Galactitol 1-phosphate [cytosol] + Pyruvate [cytosol]. Galactitol transport via PEP:Pyr PTS, no gene assigned.
- D-Glucosamine [extracellular space] + Phosphoenolpyruvate [cytosol] + 0.109196 H+ [extracellular space] + charge [extracellular space] <=> D-Glucosamine 6-phosphate [cytosol] + Pyruvate [cytosol] + 0.64965 H+ [cytosol] + charge [cytosol]. D-glucosamine transport via PEP:Pyr PTS, no gene assigned.
- charge [cytosol] <=> charge [extracellular space]. Cex, no gene assigned.
- Maltohexaose [extracellular space] + 2 ATP C10H12N5O13P3 [cytosol] + 2 H2O [cytosol] + 10 charge [cytosol] <=> Maltohexaose [cytosol] + 2 ADP C10H12N5O10P2 [cytosol] + 2 Phosphate [cytosol] + 2 H+ [extracellular space] + 10 charge [extracellular space]. Maltohexaose transport via ABC system, no gene assigned.
- Maltotriose C18H32O16 [extracellular space] + 2 ATP C10H12N5O13P3 [cytosol] + 2 H2O [cytosol] + 10 charge [cytosol] <=> Maltotriose C18H32O16 [cytosol] + 2 ADP C10H12N5O10P2 [cytosol] + 2 Phosphate [cytosol] + 2 H+ [extracellular space] + 10 charge [extracellular space]. Maltotriose transport via ABC system (EC 3.6.3), no gene assigned.
- Thymidine C10H14N2O5 [extracellular space] + 0.179223 H+ [cytosol] + charge [cytosol] <=> Thymidine C10H14N2O5 [cytosol] + 0.46504 H+ [extracellular space] + charge [extracellular space]. Thymidine transport in via proton symport, no gene assigned.
- 4-Hydroxybenzoate [cytosol] + H+ [extracellular space] + 2 charge [extracellular space] <=> 4-Hydroxybenzoate [extracellular space] + H+ [cytosol] + 2 charge [cytosol]. HBZt3, no gene assigned.
- 3-Carboxy-3-hydroxy-4-methylpentanoate [cytosol] + 2 charge [extracellular space] <=> 3-Carboxy-3-hydroxy-4-methylpentanoate [extracellular space] + 2 charge [cytosol]. IPMex, no gene assigned.
- Orotate C5H3N2O4 [cytosol] + charge [extracellular space] <=> Orotate C5H3N2O4 [extracellular space] + charge [cytosol]. OROTex, no gene assigned.
- Orotate C5H3N2O4 [cytosol] + H+ [cytosol] <=> Orotate C5H3N2O4 [extracellular space] + H+ [extracellular space]. DCTA, no gene assigned.
- glc-D [extracellular space] + Phosphoenolpyruvate [cytosol] <=> D-Glucose 6-phosphate [cytosol] + Pyruvate [cytosol]. D-glucose transport via PEP:Pyr PTS, no gene assigned.
- D-Glucose 6-phosphate [extracellular space] + Phosphate [cytosol] + 0.112124 H+ [extracellular space] <=> D-Glucose 6-phosphate [cytosol] + Phosphate [extracellular space]. G6Pt62, no gene assigned.
- Maltose C12H22O11 [extracellular space] + Phosphoenolpyruvate [cytosol] <=> Maltose 6'-phosphate [cytosol] + Pyruvate [cytosol]. Maltose transport via PEP:Pyr PTS, no gene assigned.
- D-Mannose [extracellular space] + Phosphoenolpyruvate [cytosol] <=> D-Mannose 6-phosphate [cytosol] + Pyruvate [cytosol]. D-mannose transport via PEP:Pyr PTS, no gene assigned.
- D-Mannose 6-phosphate [extracellular space] + Phosphate [cytosol] + 0.112124 H+ [extracellular space] <=> D-Mannose 6-phosphate [cytosol] + Phosphate [extracellular space]. MAN6Pt62, no gene assigned.
- D-Mannitol [extracellular space] + Phosphoenolpyruvate [cytosol] <=> D-Mannitol 1-phosphate [cytosol] + Pyruvate [cytosol]. Mannitol transport via PEP:Pyr PTS, no gene assigned.
- Sucrose C12H22O11 [extracellular space] + Phosphoenolpyruvate [cytosol] <=> Pyruvate [cytosol] + Sucrose 6-phosphate [cytosol]. Sucrose transport via PEP:Pyr PTS, no gene assigned.
- Trehalose [extracellular space] + Phosphoenolpyruvate [cytosol] <=> Pyruvate [cytosol] + Alpha,alpha'-Trehalose 6-phosphate [cytosol]. Trehalose transport via PEP:Pyr PTS (EC 2.7.1.69), no gene assigned.
- Adenosine [extracellular space] <=> Adenosine [cytosol]. Adenosine transport in via proton symport, no gene assigned.
- ala-L [extracellular space] + 2 ATP C10H12N5O13P3 [cytosol] + 2 H2O [cytosol] + 3 H+ [extracellular space] <=> ala-L [cytosol] + 2 ADP C10H12N5O10P2 [cytosol] + 2 Phosphate [cytosol] + 5 H+ [cytosol]. L-alanine transport via ABC system, no gene assigned.
- ala-L [extracellular space] <=> ala-L [cytosol]. ALARi, no gene assigned.
- arab-L [extracellular space] + 2 ATP C10H12N5O13P3 [cytosol] + 2 H2O [cytosol] <=> arab-L [cytosol] + 2 ADP C10H12N5O10P2 [cytosol] + 2 Phosphate [cytosol] + 2 H+ [cytosol]. L-arabinose transport via ABC system (EC 3.6.3.17), no gene assigned.
- arab-L [extracellular space] <=> arab-L [cytosol]. L-arabinose transport via proton symport, no gene assigned.
- asn-L [extracellular space] <=> asn-L [cytosol]. L asparagine reversible transport via proton symport, no gene assigned.
- asp-L [extracellular space] + 2 ATP C10H12N5O13P3 [cytosol] + 2 H2O [cytosol] + 4 H+ [cytosol] <=> asp-L [cytosol] + 2 ADP C10H12N5O10P2 [cytosol] + 2 Phosphate [cytosol] + 6 H+ [extracellular space]. L-aspartate transport via ABC system (EC 3.6.3.21), no gene assigned.
- Choline C5H14NO [extracellular space] + 2 ATP C10H12N5O13P3 [cytosol] + 2 H2O [cytosol] + 2 H+ [cytosol] <=> Choline C5H14NO [cytosol] + 2 ADP C10H12N5O10P2 [cytosol] + 2 Phosphate [cytosol] + 4 H+ [extracellular space]. Choline transport via ABC system, no gene assigned.
- Cytosine [extracellular space] <=> Cytosine [cytosol]. Cytosine transport in via proton symport, no gene assigned.
- cys-L [extracellular space] + 2 ATP C10H12N5O13P3 [cytosol] + 2 H2O [cytosol] + 4.86588 H+ [cytosol] <=> cys-L [cytosol] + 2 ADP C10H12N5O10P2 [cytosol] + 2 Phosphate [cytosol] + 7 H+ [extracellular space]. L-cysteine transport via ABC system (EC 3.6.3.21), no gene assigned.
- Cytidine [extracellular space] <=> Cytidine [cytosol]. Cytidine transport in via proton symport, no gene assigned.
- ala-D [extracellular space] <=> ala-D [cytosol]. D-alanine transport via proton symport, no gene assigned.
- Dihydroxyacetone [extracellular space] <=> Dihydroxyacetone [cytosol]. Dihydroxyacetone transport via facilitated diffusion, no gene assigned.
- lac-D [extracellular space] + H+ [extracellular space] <=> lac-D [cytosol] + H+ [cytosol]. D-LACt2, no gene assigned.
- Fe2+ [extracellular space] + 2 ATP C10H12N5O13P3 [cytosol] + 2 H2O [cytosol] <=> Fe2+ [cytosol] + 2 ADP C10H12N5O10P2 [cytosol] + 2 Phosphate [cytosol] + 2 H+ [cytosol]. Iron (II) transport via ABC system, no gene assigned.
- fuc1p-L [extracellular space] + Phosphate [cytosol] + 0.112124 H+ [extracellular space] <=> fuc1p-L [cytosol] + Phosphate [extracellular space]. FUCPt62, no gene assigned.
- Fumarate [extracellular space] + 2 H+ [extracellular space] <=> Fumarate [cytosol] + 2 H+ [cytosol]. FUMt22, no gene assigned.
- D-Galactose [extracellular space] + 2 ATP C10H12N5O13P3 [cytosol] + 2 H2O [cytosol] <=> D-Galactose [cytosol] + 2 ADP C10H12N5O10P2 [cytosol] + 2 Phosphate [cytosol] + 2 H+ [extracellular space]. D-galactose transport via ABC system (EC 3.6.3.17), no gene assigned.
- D-Galactose [extracellular space] <=> D-Galactose [cytosol]. D galactose transport in via proton symport, no gene assigned.
- galctn-D [extracellular space] + H+ [extracellular space] <=> galctn-D [cytosol] + H+ [cytosol]. D-galactonate transport via proton symport, reversible, no gene assigned.
- D-Galacturonate [extracellular space] + H+ [extracellular space] <=> D-Galacturonate [cytosol] + H+ [cytosol]. D-galacturonate transport via proton symport, reversible, no gene assigned.
- D-Gluconate [extracellular space] + H+ [extracellular space] <=> D-Gluconate [cytosol] + H+ [cytosol]. D-gluconate transport via proton symport, reversible, no gene assigned.
- D-Glucuronate [extracellular space] + H+ [extracellular space] <=> D-Glucuronate [cytosol] + H+ [cytosol]. D-glucuronate transport via proton symport, reversible, no gene assigned.
- gln-L [extracellular space] + 2 ATP C10H12N5O13P3 [cytosol] + 2 H2O [cytosol] <=> gln-L [cytosol] + 2 ADP C10H12N5O10P2 [cytosol] + 2 Phosphate [cytosol] + 2 H+ [cytosol]. L-glutamine transport via ABC system (EC 3.6.3.21), no gene assigned.
- glu-L [extracellular space] + 2 ATP C10H12N5O13P3 [cytosol] + 2 H2O [cytosol] + 2 H+ [extracellular space] <=> glu-L [cytosol] + 2 ADP C10H12N5O10P2 [cytosol] + 2 Phosphate [cytosol] + 4 H+ [cytosol]. L-glutamate transport via ABC system (EC 3.6.3.21), no gene assigned.
- glu-L [extracellular space] + H+ [extracellular space] <=> glu-L [cytosol] + H+ [cytosol]. L glutamate transport via proton symport  reversible, no gene assigned.
- glu-L [extracellular space] + Sodium [extracellular space] <=> glu-L [cytosol] + Sodium [cytosol] + 0.113148 H+ [extracellular space]. Na+/glutamate symport, no gene assigned.
- Glycine betaine [extracellular space] + 2 ATP C10H12N5O13P3 [cytosol] + 2 H2O [cytosol] <=> Glycine betaine [cytosol] + 2 ADP C10H12N5O10P2 [cytosol] + 2 Phosphate [cytosol] + H+ [cytosol] + H+ [extracellular space]. Glycine betaine transport via ABC system, no gene assigned.
- Glycine betaine [extracellular space] <=> Glycine betaine [cytosol]. Glycine betaine transport via proton symport, reversible, no gene assigned.
- Glycerol 3-phosphate [extracellular space] + 2 ATP C10H12N5O13P3 [cytosol] + 2 H2O [cytosol] + 3 H+ [extracellular space] <=> Glycerol 3-phosphate [cytosol] + 2 ADP C10H12N5O10P2 [cytosol] + 2 Phosphate [cytosol] + 5 H+ [cytosol]. Sn-Glycerol 3-phosphate transport via ABC system (EC 3.6.3.20), no gene assigned.
- Glycerol 3-phosphate [extracellular space] + Phosphate [cytosol] + 0.112124 H+ [extracellular space] <=> Glycerol 3-phosphate [cytosol] + Phosphate [extracellular space]. Glycerol-3-phosphate : phosphate antiporter, no gene assigned.
- Hexadecanoate (n-C16:0) [extracellular space] + H+ [extracellular space] <=> Hexadecanoate (n-C16:0) [cytosol] + H+ [cytosol]. Hexadecanoate transport via proton symport, no gene assigned.
- his-L [extracellular space] + 2 ATP C10H12N5O13P3 [cytosol] + 2 H2O [cytosol] + 0.815611 H+ [extracellular space] <=> his-L [cytosol] + 2 ADP C10H12N5O10P2 [cytosol] + 2 Phosphate [cytosol] + 3 H+ [cytosol]. L-histidine transport via ABC system (EC 3.6.3.21), no gene assigned.
- his-L [extracellular space] <=> his-L [cytosol] + 0.184389 H+ [extracellular space]. L histidine reversible transport via proton symport, no gene assigned.
- ile-L [extracellular space] + 2 ATP C10H12N5O13P3 [cytosol] + 2 H2O [cytosol] + H+ [cytosol] <=> ile-L [cytosol] + 2 ADP C10H12N5O10P2 [cytosol] + 2 Phosphate [cytosol] + 3 H+ [extracellular space]. L-isoleucine transport via ABC system, no gene assigned.
- ile-L [extracellular space] <=> ile-L [cytosol]. L isoleucine reversible transport via proton symport, no gene assigned.
- Inosine [extracellular space] <=> Inosine [cytosol]. Inosine transport in via proton symport, no gene assigned.
- Potassium [extracellular space] + 2 ATP C10H12N5O13P3 [cytosol] + 2 H2O [cytosol] <=> Potassium [cytosol] + 2 ADP C10H12N5O10P2 [cytosol] + 2 Phosphate [cytosol] + 2 H+ [cytosol]. Potassium ABC transporter (EC 3.6.3.10, 3.6.3.12), no gene assigned.
- leu-L [extracellular space] + 2 ATP C10H12N5O13P3 [cytosol] + 2 H2O [cytosol] + H+ [cytosol] <=> leu-L [cytosol] + 2 ADP C10H12N5O10P2 [cytosol] + 2 Phosphate [cytosol] + 3 H+ [extracellular space]. L-leucine transport via ABC system, no gene assigned.
- leu-L [extracellular space] <=> leu-L [cytosol]. L leucine reversible transport via proton symport, no gene assigned.
- lac-L [extracellular space] + H+ [extracellular space] <=> lac-L [cytosol] + H+ [cytosol]. L-LACt2r, no gene assigned.
- mal-L [extracellular space] + 2 H+ [extracellular space] <=> mal-L [cytosol] + 2 H+ [cytosol]. MALt22, no gene assigned.
- Maltose C12H22O11 [extracellular space] + 2 ATP C10H12N5O13P3 [cytosol] + 2 H2O [cytosol] <=> Maltose C12H22O11 [cytosol] + 2 ADP C10H12N5O10P2 [cytosol] + 2 Phosphate [cytosol] + 2 H+ [extracellular space]. Maltose transport via ABC system (EC 3.6.3.19), no gene assigned.
- met-L [extracellular space] + 2 ATP C10H12N5O13P3 [cytosol] + 2 H2O [cytosol] <=> met-L [cytosol] + 2 ADP C10H12N5O10P2 [cytosol] + 2 Phosphate [cytosol] + H+ [cytosol] + H+ [extracellular space]. L-methionine transport via ABC system, no gene assigned.
- met-D [extracellular space] + 2 ATP C10H12N5O13P3 [cytosol] + 2 H2O [cytosol] <=> met-D [cytosol] + 2 ADP C10H12N5O10P2 [cytosol] + 2 Phosphate [cytosol] + H+ [cytosol] + H+ [extracellular space]. D-methionine transport via ABC system, no gene assigned.
- 2 Sodium [cytosol] + 2.2263 H+ [extracellular space] <=> 2 Sodium [extracellular space] + 2 H+ [cytosol]. NAt31, no gene assigned.
- Ammonia [extracellular space] + 0.892057 H+ [cytosol] <=> Ammonia [cytosol] + H+ [extracellular space]. NH3t, no gene assigned.
- Octadecanoate (n-C18:0) [extracellular space] + H+ [extracellular space] <=> Octadecanoate (n-C18:0) [cytosol] + H+ [cytosol]. Octadecanoate transport via proton symport, no gene assigned.
- phe-L [extracellular space] <=> phe-L [cytosol]. L phenylalanine reversible transport via proton symport, no gene assigned.
- Phosphate [extracellular space] + 2 ATP C10H12N5O13P3 [cytosol] + 2 H2O [cytosol] <=> 3 Phosphate [cytosol] + 2 ADP C10H12N5O10P2 [cytosol] + H+ [cytosol] + 1.11212 H+ [extracellular space]. Phosphate transport via ABC system (EC 3.6.3.27), no gene assigned.
- pro-L [extracellular space] + 2 ATP C10H12N5O13P3 [cytosol] + 2 H2O [cytosol] + H+ [extracellular space] <=> pro-L [cytosol] + 2 ADP C10H12N5O10P2 [cytosol] + 2 Phosphate [cytosol] + 3 H+ [cytosol]. L-proline transport via ABC system, no gene assigned.
- Putrescine [extracellular space] + 2 ATP C10H12N5O13P3 [cytosol] + 2 H2O [cytosol] + 2 H+ [cytosol] <=> Putrescine [cytosol] + 2 ADP C10H12N5O10P2 [cytosol] + 2 Phosphate [cytosol] + 4 H+ [extracellular space]. Putrescine transport via ABC system (EC 3.6.3.31), no gene assigned.
- rib-D [extracellular space] + 2 ATP C10H12N5O13P3 [cytosol] + 2 H2O [cytosol] <=> rib-D [cytosol] + 2 ADP C10H12N5O10P2 [cytosol] + 2 Phosphate [cytosol] + 2 H+ [cytosol]. D-ribose transport via ABC system (EC 3.6.3.17), no gene assigned.
- ser-L [extracellular space] <=> ser-L [cytosol] + 0.168064 H+ [cytosol]. L serine reversible transport via proton symport, no gene assigned.
- Spermidine [extracellular space] + 2 ATP C10H12N5O13P3 [cytosol] + 2 H2O [cytosol] <=> Spermidine [cytosol] + 2 ADP C10H12N5O10P2 [cytosol] + 2 Phosphate [cytosol] + 0.132933 H+ [cytosol] + 2 H+ [extracellular space]. Spermidine transport via ABC system (EC 3.6.3.31), no gene assigned.
- Sulfate [extracellular space] + 2 ATP C10H12N5O13P3 [cytosol] + 2 H2O [cytosol] <=> Sulfate [cytosol] + 2 ADP C10H12N5O10P2 [cytosol] + 2 Phosphate [cytosol] + 2 H+ [cytosol]. Sulfate transport via ABC system (EC 3.6.3.25), no gene assigned.
- Taurine C2H7NO3S [extracellular space] + 2 ATP C10H12N5O13P3 [cytosol] + 2 H2O [cytosol] + 3 H+ [extracellular space] <=> Taurine C2H7NO3S [cytosol] + 2 ADP C10H12N5O10P2 [cytosol] + 2 Phosphate [cytosol] + 5 H+ [cytosol]. Taurine transport via ABC system (EC 3.6.3.36), no gene assigned.
- Thiamin [extracellular space] + 2 ATP C10H12N5O13P3 [cytosol] + 2 H2O [cytosol] + 3 H+ [extracellular space] <=> Thiamin [cytosol] + 2 ADP C10H12N5O10P2 [cytosol] + 2 Phosphate [cytosol] + 5 H+ [cytosol]. Thiamine transport via ABC system, no gene assigned.
- thr-L [extracellular space] <=> thr-L [cytosol] + 0.147499 H+ [cytosol]. L threonine reversible transport via proton symport, no gene assigned.
- trp-L [extracellular space] <=> trp-L [cytosol]. L tryptophan reversible transport via proton symport, no gene assigned.
- Thiosulfate [extracellular space] + 2 ATP C10H12N5O13P3 [cytosol] + 2 H2O [cytosol] <=> Thiosulfate [cytosol] + 2 ADP C10H12N5O10P2 [cytosol] + 2 Phosphate [cytosol] + 1.61362 H+ [cytosol] + 0.714837 H+ [extracellular space]. Thiosulfate transport via ABC system (EC 3.6.3.25), no gene assigned.
- Tetradecanoate (n-C14:0) [extracellular space] + H+ [extracellular space] <=> Tetradecanoate (n-C14:0) [cytosol] + H+ [cytosol]. Tetradecanoate transport via proton symport, no gene assigned.
- tyr-L [extracellular space] <=> tyr-L [cytosol] + 0.102026 H+ [cytosol]. L tyrosine reversible transport via proton symport, no gene assigned.
- Uracil [extracellular space] <=> Uracil [cytosol]. Uracil transport in via proton symport, no gene assigned.
- val-L [extracellular space] + 2 ATP C10H12N5O13P3 [cytosol] + 2 H2O [cytosol] <=> val-L [cytosol] + 2 ADP C10H12N5O10P2 [cytosol] + 2 Phosphate [cytosol] + H+ [cytosol] + H+ [extracellular space]. L-valine transport via ABC system, no gene assigned.
- val-L [extracellular space] <=> val-L [cytosol]. L valine reversible transport via proton symport, no gene assigned.
- xyl-D [extracellular space] + 2 ATP C10H12N5O13P3 [cytosol] + 2 H2O [cytosol] <=> xyl-D [cytosol] + 2 ADP C10H12N5O10P2 [cytosol] + 2 Phosphate [cytosol] + 2 H+ [cytosol]. D-xylose transport via ABC system, no gene assigned.
- xyl-D [extracellular space] <=> xyl-D [cytosol]. D-xylose transport in via proton symport, no gene assigned.
- Biomass: total [cytosol] <=> Biomass: total [extracellular space]. biomass_ce, no gene assigned.
- Nitrite [extracellular space] <=> Nitrite [cytosol]. Nitrite transport in via proton symport, reversible, no gene assigned.
- Nitrite [cytosol] + Nitrate [extracellular space] + H+ [extracellular space] <=> Nitrite [extracellular space] + Nitrate [cytosol] + H+ [cytosol]. Nitrate transport in via nitrite antiport, no gene assigned.
- Succinate [extracellular space] + 2 H+ [extracellular space] <=> Succinate [cytosol] + 2 H+ [cytosol]. SUCCt22, no gene assigned.
- Succinate [cytosol] + tartr-L [extracellular space] <=> Succinate [extracellular space] + tartr-L [cytosol]. Tartrate/succinate antiporter, no gene assigned.

Subsystem: Transport